One subsystem of AUG15_reduced_model_CF_ZeLa_P4_Bio144 (LewisLabUCSD/iCHO3K), a genome-scale metabolic model of an organism or community that the file does not name: 8 reactions and 5 genes.

1. hypothetical enyme, EC 3.1.3.74
   h2o + pyridoxamine 5'-phosphate -> phosphate + pyridoxamine  (cytosol)
   Genes: Phospho2 or Pdxp

2. 4-Methyl-2-oxopentanoate:lipoamide oxidoreductase(decarboxylating and acceptor-2-methylpropanoylating)
   h2o + o2 + pyridoxamine -> ammonium + hydrogen peroxide + pyridoxal  (cytosol)
   Genes: Pnpo

3. pyridoxal kinase, EC 2.7.1.35
   atp c10h12n5o13p3 + pyridoxal -> proton + adp c10h12n5o10p2 + pyridoxal 5'-phosphate  (cytosol)
   Genes: Pdxk or LOC100751202

4. pyridoxine 5'-phosphate oxidase
   o2 + pyridoxine 5'-phosphate <-> hydrogen peroxide + pyridoxal 5'-phosphate  (cytosol)
   Genes: Pnpo

5. pyridoxamine 5'-phosphate oxidase
   h2o + o2 + pyridoxamine 5'-phosphate <-> ammonium + hydrogen peroxide + pyridoxal 5'-phosphate  (cytosol)
   Genes: Pnpo

6. Pyridoxal 5-phosphate phosphatase, EC 3.1.3.74
   h2o + pyridoxal 5'-phosphate -> phosphate + pyridoxal  (cytosol)
   Genes: Phospho2 or Pdxp

7. Pyridoxine 5-phosphate phosphatase, EC 3.1.3.74
   h2o + pyridoxine 5'-phosphate -> phosphate + pyridoxine  (cytosol)
   Genes: Phospho2 or Pdxp

8. pyridoxine oxidase
   o2 + pyridoxine -> hydrogen peroxide + pyridoxal  (cytosol)
   Genes: Pnpo

Subsystem: VITAMIN B6 METABOLISM